Secondary transporters in an organism or community that the file does not name
Subsystem of SRR9219923.asm1 (Gibbons-Lab/2021_microbiome_course_data), a genome-scale metabolic model of an organism or community that the file does not name. It holds 10 reactions and 9 genes.
The model file names no subsystems; reactions are grouped by the subsystem or pathway that their identifiers have in BiGG, VMH, KEGG or MetaCyc, so a group may be only a fragment of its pathway.

1. ABG4t2
   4-aminobenzoate-glutamate [extracellular space] + H+ [extracellular space] → 4-aminobenzoate-glutamate [cytosol] + H+ [cytosol]
   Genes: k141_222_56

2. CAt6
   Calcium [cytosol] + Sodium [extracellular space] ⇌ Calcium [extracellular space] + Sodium [cytosol]
   Genes: k141_328_22
   Rhea 29255, 29256; MetaNetX MNXR96460

3. CELBt2
   Cellobiose [extracellular space] + H+ [extracellular space] → Cellobiose [cytosol] + H+ [cytosol]
   Genes: k141_328_4

4. GALt2_3
   Beta D-Galactose [extracellular space] + H+ [extracellular space] → Beta D-Galactose [cytosol] + H+ [cytosol]
   Genes: k141_328_4

5. GLCAt2
   Alpha D-glucose [extracellular space] + H+ [extracellular space] → Alpha D-glucose [cytosol] + H+ [cytosol]
   Genes: k141_328_4

6. MALt3r
   H+ [extracellular space] + L-Malate [cytosol] → H+ [cytosol] + L-Malate [extracellular space]
   Genes: k141_268_4 or k141_41_17

7. D sorbitol transport in via proton symport (SBTt2)
   H+ [extracellular space] + D-Sorbitol [extracellular space] → H+ [cytosol] + D-Sorbitol [cytosol]
   Genes: k141_154_26 or k141_328_4
   MetaNetX MNXR104291

8. XANt3
   Uracil [extracellular space] + Xanthine [extracellular space] → Uracil [cytosol] + Xanthine [cytosol]
   Genes: k141_13_3

9. Major Facilitator(MFS) TCDB:2.A.18.6.3 (r1143)
   L-Aspartate [extracellular space] + Sodium [extracellular space] → L-Aspartate [cytosol] + Sodium [cytosol]
   Genes: k141_293_26
   MetaNetX MNXR96086

10. Major Facilitator(MFS) TCDB:2.A.1.14.6 (r2136)
   Sodium [extracellular space] + Phosphate [extracellular space] → Sodium [cytosol] + Phosphate [cytosol]
   Genes: k141_42_8
   MetaNetX MNXR102849